Organism: Homo sapiens
Category: Metabolic

Description
A triglyceride (TG, triacylglycerol, TAG, or triacylglyceride) is an ester derived from glycerol and three fatty acids. Triglycerides are the main constituents of body fat in humans and other animals, as well as vegetable fat. They are also present in the blood to enable the bidirectional transference of adipose fat and blood glucose from the liver, and are a major component of human skin oils. (Wikipedia) De novo biosynthesis of triglycerides is also known as the phosphatidic acid pathway, and it is mainly associated with the liver and adipose tissue. All membrane-localized enzymes are coloured dark green in the image. First, dihydroxyacetone phosphate (or glycerone phosphate) from glycolysis is used by the cytosolic enzyme glycerol-3-phosphate dehydrogenase [NAD(+)] to synthesize sn-glycerol 3-phosphate. Second, the mitochondrial outer membrane enzyme glycerol-3-phosphate acyltransferase esterifies an acyl-group to the sn-1 position of sn-glycerol 3-phosphate to form 1-acyl-sn-glycerol 3-phosphate (lysophosphatidic acid or LPA). The next three steps are localized to the endoplasmic reticulum membrane. The enzyme 1-acyl-sn-glycerol-3-phosphate acyltransferase converts LPA into phosphatidic acid (1,2-diacyl-sn-glycerol 3-phosphate) by esterifying an acyl-group to the sn-2 position of the glycerol backbone. Next, magnesium-dependent phosphatidate phosphatase catalyzes the conversion of phosphatidic acid into diacylglycerol. Last, the enzyme diacylglycerol O-acyltransferase synthesizes triacylglycerol from diacylglycerol and a fatty acyl-CoA.

Proteins
Glycerol-3-phosphate acyltransferase 1, mitochondrial (GPAM, Q9HCL2); Glycerol-3-phosphate dehydrogenase [NAD(+)], cytoplasmic (GPD1, P21695); 1-acyl-sn-glycerol-3-phosphate acyltransferase alpha (AGPAT1, Q99943); Diacylglycerol O-acyltransferase 1 (DGAT1, O75907); Phosphatidate phosphatase LPIN1 (LPIN1, Q14693)

Metabolites
Anteisoheptadecanoyl-CoA; Anteisopentacosanoyl-CoA; Coenzyme A; DG(a-25:0/a-17:0/0:0); Dihydroxyacetone phosphate; Glycerol 3-phosphate; Hydrogen Ion; LPA(a-25:0/0:0); NAD; NADH; PA(a-25:0/a-17:0); Phosphate; TG(a-25:0/a-17:0/a-17:0); Water

Reactions and transport
1. NADH + Dihydroxyacetone phosphate + Hydrogen Ion => NAD + Glycerol 3-phosphate; enzyme: Glycerol-3-phosphate dehydrogenase [NAD(+)], cytoplasmic (GPD1)
2. Anteisopentacosanoyl-CoA + Glycerol 3-phosphate => Coenzyme A + LPA(a-25:0/0:0); enzyme: Glycerol-3-phosphate acyltransferase 1, mitochondrial (GPAM)
3. LPA(a-25:0/0:0) + Anteisoheptadecanoyl-CoA => Coenzyme A + PA(a-25:0/a-17:0); enzyme: 1-acyl-sn-glycerol-3-phosphate acyltransferase alpha (AGPAT1)
4. PA(a-25:0/a-17:0) + Water => DG(a-25:0/a-17:0/0:0) + Phosphate; enzyme: Phosphatidate phosphatase LPIN1 (LPIN1)
5. DG(a-25:0/a-17:0/0:0) + Anteisoheptadecanoyl-CoA => Coenzyme A + TG(a-25:0/a-17:0/a-17:0); enzyme: Diacylglycerol O-acyltransferase 1 (DGAT1)

Linked pathways
Glycolysis via Dihydroxyacetone phosphate

References
PMID 18238778, PMID 21873652, PMID 16214399, PMID 8944226, PMID 24549054, PMID 7772607, PMID 14702039, PMID 17974005

Pathway: De Novo Triacylglycerol Biosynthesis TG(a-25:0/a-17:0/a-17:0) (SMP0039185, PW040089)